One subsystem of SRR9220469.asm1 (Gibbons-Lab/2021_microbiome_course_data), a genome-scale metabolic model of an organism or community that the file does not name: 12 reactions and 11 genes.
The model file names no subsystems; reactions are grouped by the subsystem or pathway that their identifiers have in BiGG, VMH, KEGG or MetaCyc, so a group may be only a fragment of its pathway.

1. Folate reductase, EC 1.5.1.3
   Folate + NADPH + H+ → 7,8-Dihydrofolate + NADP+  (cytosol)
   Genes: k141_19_336

2. Formate-tetrahydrofolate ligase, EC 6.3.4.3
   ATP + Formate + 5,6,7,8-Tetrahydrofolate → 10-Formyltetrahydrofolate + ADP + Phosphate  (cytosol)
   Genes: k141_19_107 or k141_1_233

3. Methenyltetrahydrofolate cyclohydrolase, EC 1.5.1.15, 3.5.4.9
   H2O + 5,10-Methenyltetrahydrofolate ⇌ 10-Formyltetrahydrofolate + H+  (cytosol)
   Genes: k141_19_107 or k141_1_233

4. Glycine Cleavage System, EC 1.4.4.2, 1.8.1.4, 2.1.2.10
   Glycine + NAD+ + 5,6,7,8-Tetrahydrofolate → CO2 + 5,10-Methylenetetrahydrofolate + NADH + Ammonium  (cytosol)
   Genes: k141_6_45 or (k141_1_532 and k141_6_45)

5. Methylenetetrahydrofolate dehydrogenase (NADP), EC 1.5.1.5
   5,10-Methylenetetrahydrofolate + NADP+ ⇌ 5,10-Methenyltetrahydrofolate + NADPH  (cytosol)
   Genes: k141_19_107 or k141_1_233

6. Methenyltetrahydrofolate cyclohydrolase, EC 1.5.1.15, 3.5.4.9
   H2O + 5,10-Methenyltetrahydrofolate → 10-Formyltetrahydrofolate + H+  (cytosol)
   Genes: k141_1_233

7. Tetrahydrofolate aminomethyltransferase, EC 2.1.2.10
   H2O + 5,10-Methenyltetrahydrofolate → 5-Formyltetrahydrofolate + H+  (cytosol)
   Genes: k141_1_478

8. 5 formethyltetrahydrofolate cyclo ligase, EC 6.3.3.2
   5-Formyltetrahydrofolate + ATP → ADP + 5,10-Methenyltetrahydrofolate + Phosphate  (cytosol)
   Genes: k141_19_228

9. Methylenetetrahydrofolate dehydrogenase  NAD, EC 1.5.1.15
   5,10-Methylenetetrahydrofolate + NAD+ → 5,10-Methenyltetrahydrofolate + NADH  (cytosol)
   Genes: k141_1_233

10. 5 10 methylenetetrahydrofolatereductase  NADPH, EC 1.5.1.20
   2 H+ + 5,10-Methylenetetrahydrofolate + NADPH → 5-Methyltetrahydrofolate + NADP+  (cytosol)
   Genes: k141_1_329

11. 2-amino-4-hydroxy-6-hydroxymethyldihydropteridine diphosphokinase
   2 Amino 4 hydroxy 6 hydroxymethyl 7 8 dihydropteridine + ATP → 2 Amino 4 hydroxy 6 hydroxymethyl 7 8 dihydropteridine diphosphate + AMP + H+  (cytosol)
   Genes: k141_19_358 or k141_19_359 or k141_19_360

12. Dihydropteroate synthase, EC 2.5.1.15
   2 Amino 4 hydroxy 6 hydroxymethyl 7 8 dihydropteridine diphosphate + 4-Aminobenzoate → Dihydropteroate + Diphosphate  (cytosol)
   Genes: k141_19_359

Genes: k141_19_359, k141_19_336, k141_19_228, k141_19_107, k141_1_233, k141_6_45, k141_1_532, k141_19_358, k141_19_360, k141_1_329, k141_1_478

Subsystem: Folate Metabolism